One subsystem of Model Exported from COBRA Toolbox (emilpaulitz/PCM), a genome-scale metabolic model of Arabidopsis thaliana: 5 reactions and 14 genes.

1. alpha-D-Glucose 6-phosphate ketol-isomerase, EC 5.3.1.9
   alpha-D-Glucose 6-phosphate <-> D-Fructose 6-phosphate  (chloroplast)
   Genes: EZV62_021865

2. UDP-glucose:D-fructose-6-phosphate 2-alpha-D-glucosyltransferase, EC 2.4.1.14
   UDP-Glucose + D-Fructose 6-phosphate -> Uridine diphosphate + H+, proton + Sucrose 6'-phosphate  (chloroplast)
   Genes: Potri.018G124700 or Potri.018G025100 or Potri.006G064300 or Potri.017G057800 or Potri.013G095500 or Potri.001G317600
   Note: Evidence and GPR from Uniprot or BRENDA

3. alpha-D-glucose 1,6-phosphomutase, EC 5.4.2.2
   2 H+, proton + Glucose 1-phosphate <-> D-Glucose 6-phosphate  (chloroplast)
   Genes: EZV62_005753 or lcl_VAHF01000002.1_prot_TXG70818.1_2675

4. sucrose-6F-phosphate phosphohydrolase, EC 3.1.3.24
   H2O, water + Sucrose 6'-phosphate -> Orthophosphate + 2 H+, proton + Sucrose  (chloroplast)
   Genes: Potri.006G199800 or Potri.008G013300 or Potri.016G066100
   Note: Evidence and GPR from Uniprot or BRENDA

5. Phosphoglucomutase, EC 5.4.2.2
   beta-D-glucose 6-phosphate <-> Glucose 1-phosphate  (chloroplast)
   Genes: EZV62_005753 or lcl_VAHF01000002.1_prot_TXG70818.1_2675 or lcl_VAHF01000008.1_prot_TXG57170.1_1440 or lcl_VAHF01000010.1_prot_TXG53162.1_1345

Genes: EZV62_021865, EZV62_005753, lcl_VAHF01000002.1_prot_TXG70818.1_2675, lcl_VAHF01000008.1_prot_TXG57170.1_1440, lcl_VAHF01000010.1_prot_TXG53162.1_1345, Potri.006G199800, Potri.008G013300, Potri.016G066100, Potri.018G124700, Potri.018G025100, Potri.006G064300, Potri.017G057800, Potri.013G095500, Potri.001G317600

Subsystem: MetaCyc:sucrose biosynthesis II